benzoyl-CoA degradation I (aerobic) in an organism or community that the file does not name
Subsystem of Mada85 (Talon-Jost/SynCom), a genome-scale metabolic model of an organism or community that the file does not name. It holds 42 reactions and 5 genes.

1. Succinyl-CoA:acetyl-CoA C-acyltransferase, EC 2.3.1.9, 2.3.1.16
   CoA + 3-Oxoadipyl-CoA -> Acetyl-CoA + Succinyl-CoA  (cytosol)
   Genes: gnl_DSMZ_unitig_0_quiver_consensus_1499749_1501008 or gnl_DSMZ_unitig_0_quiver_consensus_2292460_2293506
   KEGG R00829; MetaNetX MNXR94967

2. (S)-3-Hydroxybutanoyl-CoA:NAD+ oxidoreductase, EC 1.1.1.35
   NAD + (S)-3-Hydroxybutyryl-CoA <-> H+ + NADH + Acetoacetyl-CoA  (cytosol)
   Genes: gnl_DSMZ_unitig_0_quiver_consensus_3280824_3278668 or gnl_DSMZ_unitig_0_quiver_consensus_41899_44052
   KEGG R01975; MetaNetX MNXR100541

3. 3-Hydroxypropionyl-CoA hydro-lyase, EC 4.2.1.17
   3-Hydroxypropanoyl-CoA <-> H2O + Acrylyl-CoA  (cytosol)
   Genes: gnl_DSMZ_unitig_0_quiver_consensus_3280824_3278668 or gnl_DSMZ_unitig_0_quiver_consensus_41899_44052 or gnl_DSMZ_unitig_0_quiver_consensus_708447_707575
   KEGG R03045; MetaNetX MNXR100691

4. 3-Hydroxyisopentyl-CoA hydro-lyase, EC 4.2.1.17
   3-Hydroxyisovaleryl-CoA <-> H2O + H+ + Dimethylacryloyl-CoA  (cytosol)
   Genes: gnl_DSMZ_unitig_0_quiver_consensus_3280824_3278668 or gnl_DSMZ_unitig_0_quiver_consensus_41899_44052
   KEGG R04137; MetaNetX MNXR97882

5. (S)-3-Hydroxydodecanoyl-CoA hydro-lyase, EC 4.2.1.17
   (S)-3-Hydroxydodecanoyl-CoA <-> H2O + (2E)-Dodecenoyl-CoA  (cytosol)
   Genes: gnl_DSMZ_unitig_0_quiver_consensus_3280824_3278668 or gnl_DSMZ_unitig_0_quiver_consensus_41899_44052
   KEGG R04170; MetaNetX MNXR97890

6. (2S,3S)-3-Hydroxy-2-methylbutanoyl-CoA hydro-liase, EC 4.2.1.17
   2-methyl-3-hydroxy-butyryl-CoA <-> H2O + Tiglyl-CoA  (cytosol)
   Genes: gnl_DSMZ_unitig_0_quiver_consensus_3280824_3278668 or gnl_DSMZ_unitig_0_quiver_consensus_41899_44052
   KEGG R04204; MetaNetX MNXR97894

7. Enoyl-CoA-hydratase-1, EC 4.2.1.17
   H2O + H+ + Tiglyl-CoA <-> 3-Hydroxy-2-methyl-butyryl-CoA  (cytosol)
   Genes: gnl_DSMZ_unitig_0_quiver_consensus_3280824_3278668 or gnl_DSMZ_unitig_0_quiver_consensus_41899_44052

8. (S)-3-Hydroxyisobutyryl-CoA hydro-lyase, EC 4.2.1.17
   H2O + Methacrylyl-CoA <-> (S)-3-Hydroxyisobutyryl-CoA  (cytosol)
   Genes: gnl_DSMZ_unitig_0_quiver_consensus_3280824_3278668 or gnl_DSMZ_unitig_0_quiver_consensus_41899_44052
   MetaNetX MNXR97885

9. (S)-3-Hydroxyhexadecanoyl-CoA:NAD+ oxidoreductase, EC 1.1.1.35
   NAD + (S)-3-Hydroxyhexadecanoyl-CoA <-> H+ + NADH + 3-Oxopalmitoyl-CoA  (cytosol)
   Genes: gnl_DSMZ_unitig_0_quiver_consensus_3280824_3278668 or gnl_DSMZ_unitig_0_quiver_consensus_41899_44052
   KEGG R04737; MetaNetX MNXR100548

10. (S)-3-Hydroxyhexadecanoyl-CoA hydro-lyase, EC 4.2.1.17
   (S)-3-Hydroxyhexadecanoyl-CoA <-> H2O + (2E)-Hexadecenoyl-CoA  (cytosol)
   Genes: gnl_DSMZ_unitig_0_quiver_consensus_3280824_3278668 or gnl_DSMZ_unitig_0_quiver_consensus_41899_44052
   KEGG R04738; MetaNetX MNXR97892

11. (S)-3-Hydroxydodecanoyl-CoA:NAD+ oxidoreductase, EC 1.1.1.35
   NAD + (S)-3-Hydroxydodecanoyl-CoA <-> H+ + NADH + 3-Oxododecanoyl-CoA  (cytosol)
   Genes: gnl_DSMZ_unitig_0_quiver_consensus_3280824_3278668 or gnl_DSMZ_unitig_0_quiver_consensus_41899_44052
   KEGG R04741; MetaNetX MNXR100546

12. (S)-Hydroxydecanoyl-CoA:NAD+ oxidoreductase, EC 1.1.1.35
   NAD + (S)-Hydroxydecanoyl-CoA <-> H+ + NADH + 3-Oxodecanoyl-CoA  (cytosol)
   Genes: gnl_DSMZ_unitig_0_quiver_consensus_3280824_3278668 or gnl_DSMZ_unitig_0_quiver_consensus_41899_44052
   KEGG R04743; MetaNetX MNXR100545

13. (S)-Hydroxydecanoyl-CoA hydro-lyase, EC 4.2.1.17
   (S)-Hydroxydecanoyl-CoA <-> H2O + (2E)-Decenoyl-CoA  (cytosol)
   Genes: gnl_DSMZ_unitig_0_quiver_consensus_3280824_3278668 or gnl_DSMZ_unitig_0_quiver_consensus_41899_44052
   KEGG R04744; MetaNetX MNXR97889

14. (S)-Hydroxyoctanoyl-CoA:NAD+ oxidoreductase, EC 1.1.1.35
   NAD + (S)-Hydroxyoctanoyl-CoA <-> H+ + NADH + 3-Oxooctanoyl-CoA  (cytosol)
   Genes: gnl_DSMZ_unitig_0_quiver_consensus_3280824_3278668 or gnl_DSMZ_unitig_0_quiver_consensus_41899_44052
   KEGG R04745; MetaNetX MNXR100544

15. (S)-Hydroxyoctanoyl-CoA hydro-lyase, EC 4.2.1.17
   (S)-Hydroxyoctanoyl-CoA <-> H2O + (2E)-Octenoyl-CoA  (cytosol)
   Genes: gnl_DSMZ_unitig_0_quiver_consensus_3280824_3278668 or gnl_DSMZ_unitig_0_quiver_consensus_41899_44052
   KEGG R04746; MetaNetX MNXR97888

16. (S)-Hydroxyhexanoyl-CoA:NAD+ oxidoreductase, EC 1.1.1.35
   NAD + (S)-Hydroxyhexanoyl-CoA <-> H+ + NADH + 3-Oxohexanoyl-CoA  (cytosol)
   Genes: gnl_DSMZ_unitig_0_quiver_consensus_3280824_3278668 or gnl_DSMZ_unitig_0_quiver_consensus_41899_44052
   KEGG R04748; MetaNetX MNXR100543

17. (S)-Hydroxyhexanoyl-CoA hydro-lyase, EC 4.2.1.17
   (S)-Hydroxyhexanoyl-CoA <-> H2O + (2E)-Hexenoyl-CoA  (cytosol)
   Genes: gnl_DSMZ_unitig_0_quiver_consensus_3280824_3278668 or gnl_DSMZ_unitig_0_quiver_consensus_41899_44052
   KEGG R04749; MetaNetX MNXR97886

18. 3alpha,7alpha,24-trihydroxy-5beta-cholestanoyl-CoA:NAD+ oxidoreductase, EC 1.1.1.35
   NAD + 3alpha,7alpha,24-Trihydroxy-5beta-cholestanoyl-CoA <-> H+ + NADH + 3alpha,7alpha-Dihydroxy-5beta-24-oxocholestanoyl-CoA  (cytosol)
   Genes: gnl_DSMZ_unitig_0_quiver_consensus_3280824_3278668 or gnl_DSMZ_unitig_0_quiver_consensus_41899_44052
   KEGG R04810; MetaNetX MNXR109134

19. 3alpha,7alpha,12alpha,24-tetrahydroxy-5beta-cholestanoyl-CoA:NAD+ oxidoreductase, EC 1.1.1.35
   NAD + 3alpha,7alpha,12alpha,24-Tetrahydroxy-5beta-cholestanoyl-CoA <-> H+ + NADH + 3alpha,7alpha,12alpha-Trihydroxy-5beta-24-oxocholestanoyl-CoA  (cytosol)
   Genes: gnl_DSMZ_unitig_0_quiver_consensus_3280824_3278668 or gnl_DSMZ_unitig_0_quiver_consensus_41899_44052
   KEGG R04812; MetaNetX MNXR109136

20. 3alpha,7alpha,12alpha,24-tetrahydroxy-5beta-cholestanoyl-CoA:NAD+ oxidoreductase, EC 1.1.1.35
   NAD + (24R,25R)-3alpha,7alpha,12alpha,24-Tetrahydroxy-5beta-cholestan-26- oyl-CoA <-> H+ + NADH + 3alpha,7alpha,12alpha-Trihydroxy-5beta-24-oxocholestanoyl-CoA  (cytosol)
   Genes: gnl_DSMZ_unitig_0_quiver_consensus_3280824_3278668 or gnl_DSMZ_unitig_0_quiver_consensus_41899_44052

21. (3S)-3-Hydroxyacyl-CoA:NAD+ oxidoreductase, EC 1.1.1.35
   NAD + (Hydroxymethylphenyl)succinyl-CoA <-> H+ + NADH + Benzoylsuccinyl-CoA  (cytosol)
   Genes: gnl_DSMZ_unitig_0_quiver_consensus_3280824_3278668 or gnl_DSMZ_unitig_0_quiver_consensus_41899_44052
   KEGG R05575; MetaNetX MNXR109693

22. cis-2-Methyl-5-isopropylhexa-2,5-dienoyl-CoA hydro-lyase, EC 4.2.1.17
   H2O + cis-2-Methyl-5-isopropylhexa-2,5-dienoyl-CoA <-> 3-Hydroxy-2,6-dimethyl-5-methylene-heptanoyl-CoA  (cytosol)
   Genes: gnl_DSMZ_unitig_0_quiver_consensus_3280824_3278668 or gnl_DSMZ_unitig_0_quiver_consensus_41899_44052
   KEGG R06411; MetaNetX MNXR110228

23. trans-2-Methyl-5-isopropylhexa-2,5-dienoyl-CoA hydro-lyase, EC 4.2.1.17
   H2O + trans-2-Methyl-5-isopropylhexa-2,5-dienoyl-CoA <-> 3-Hydroxy-2,6-dimethyl-5-methylene-heptanoyl-CoA  (cytosol)
   Genes: gnl_DSMZ_unitig_0_quiver_consensus_3280824_3278668 or gnl_DSMZ_unitig_0_quiver_consensus_41899_44052
   KEGG R06412; MetaNetX MNXR110229

24. (S)-3-hydroxyacyl-CoA:NAD+ oxidoreductase, EC 1.1.1.35
   H+ + NADH + 3-Oxoadipyl-CoA -> NAD + (3S)-3-Hydroxyadipyl-CoA  (cytosol)
   Genes: gnl_DSMZ_unitig_0_quiver_consensus_3280824_3278668 or gnl_DSMZ_unitig_0_quiver_consensus_41899_44052
   KEGG R06941; MetaNetX MNXR100555

25. (3S)-3-hydroxyacyl-CoA hydro-lyase, EC 4.2.1.17
   H2O + 5-Carboxy-2-pentenoyl-CoA <-> H+ + (3S)-3-Hydroxyadipyl-CoA  (cytosol)
   Genes: gnl_DSMZ_unitig_0_quiver_consensus_3280824_3278668 or gnl_DSMZ_unitig_0_quiver_consensus_41899_44052
   MetaNetX MNXR110666

26. (3S)-3-Hydroxyacyl-CoA:NAD+ oxidoreductase, EC 1.1.1.35
   NAD + (S)-3-Hydroxyacyl-CoA <-> H+ + NADH + 3-Oxoacyl-CoA  (cytosol)
   Genes: gnl_DSMZ_unitig_0_quiver_consensus_3280824_3278668 or gnl_DSMZ_unitig_0_quiver_consensus_41899_44052
   KEGG R01778; MetaNetX MNXR100551

27. (3S)-3-Hydroxyacyl-CoA hydro-lyase, EC 4.2.1.17
   (S)-3-Hydroxyacyl-CoA <-> H2O + trans-2-Enoyl-CoA  (cytosol)
   Genes: gnl_DSMZ_unitig_0_quiver_consensus_3280824_3278668 or gnl_DSMZ_unitig_0_quiver_consensus_41899_44052
   KEGG R02685; MetaNetX MNXR107667

28. (3R)-3-Hydroxyacyl-CoA hydro-lyase, EC 4.2.1.17
   (R)-3-Hydroxyacyl-CoA <-> H2O + cis-2,3-Dehydroacyl-CoA  (cytosol)
   Genes: gnl_DSMZ_unitig_0_quiver_consensus_3280824_3278668 or gnl_DSMZ_unitig_0_quiver_consensus_41899_44052
   KEGG R03224; MetaNetX MNXR108030

29. (S)-3-Hydroxytetradecanoyl-CoA:NAD+ oxidoreductase, EC 1.1.1.35
   H+ + NADH + 3-Oxotetradecanoyl-CoA -> NAD + (S)-3-Hydroxytetradecanoyl-CoA  (cytosol)
   Genes: gnl_DSMZ_unitig_0_quiver_consensus_3280824_3278668 or gnl_DSMZ_unitig_0_quiver_consensus_41899_44052
   KEGG R04739; MetaNetX MNXR100547

30. (S)-3-Hydroxytetradecanoyl-CoA hydro-lyase, EC 4.2.1.17
   (S)-3-Hydroxytetradecanoyl-CoA <-> H2O + (2E)-Tetradecenoyl-CoA  (cytosol)
   Genes: gnl_DSMZ_unitig_0_quiver_consensus_3280824_3278668 or gnl_DSMZ_unitig_0_quiver_consensus_41899_44052
   KEGG R04740; MetaNetX MNXR97891

31. rxn07679, EC 4.2.1.17
   3-Hydroxy-OPC8-CoA <-> H2O + trans-2-Enoyl-OPC8-CoA  (cytosol)
   Genes: gnl_DSMZ_unitig_0_quiver_consensus_3280824_3278668 or gnl_DSMZ_unitig_0_quiver_consensus_41899_44052
   KEGG R07889; MetaNetX MNXR111472

32. rxn07680, EC 1.1.1.35
   NAD + 3-Hydroxy-OPC8-CoA <-> H+ + NADH + 3-Oxo-OPC8-CoA  (cytosol)
   Genes: gnl_DSMZ_unitig_0_quiver_consensus_3280824_3278668 or gnl_DSMZ_unitig_0_quiver_consensus_41899_44052
   KEGG R07890; MetaNetX MNXR111473

33. rxn07683, EC 4.2.1.17
   3-Hydroxy-OPC6-CoA <-> H2O + trans-2-Enoyl-OPC6-CoA  (cytosol)
   Genes: gnl_DSMZ_unitig_0_quiver_consensus_3280824_3278668 or gnl_DSMZ_unitig_0_quiver_consensus_41899_44052
   KEGG R07893; MetaNetX MNXR111476

34. rxn07684, EC 1.1.1.35
   NAD + 3-Hydroxy-OPC6-CoA <-> H+ + NADH + 3-Oxo-OPC6-CoA  (cytosol)
   Genes: gnl_DSMZ_unitig_0_quiver_consensus_3280824_3278668 or gnl_DSMZ_unitig_0_quiver_consensus_41899_44052
   KEGG R07894; MetaNetX MNXR111477

35. rxn07687, EC 4.2.1.17
   3-Hydroxy-OPC4-CoA <-> H2O + trans-2-Enoyl-OPC4-CoA  (cytosol)
   Genes: gnl_DSMZ_unitig_0_quiver_consensus_3280824_3278668 or gnl_DSMZ_unitig_0_quiver_consensus_41899_44052
   KEGG R07897; MetaNetX MNXR111480

36. rxn07688, EC 1.1.1.35
   NAD + 3-Hydroxy-OPC4-CoA <-> H+ + NADH + 3-Oxo-OPC4-CoA  (cytosol)
   Genes: gnl_DSMZ_unitig_0_quiver_consensus_3280824_3278668 or gnl_DSMZ_unitig_0_quiver_consensus_41899_44052
   KEGG R07898; MetaNetX MNXR111481

37. 3-hydroxy-5-methylhex-4-enoyl-CoA hydro-lyase, EC 4.2.1.17
   H2O + (2E)-5-Methylhexa-2,4-dienoyl-CoA <-> 3-Hydroxy-5-methylhex-4-enoyl-CoA  (cytosol)
   Genes: gnl_DSMZ_unitig_0_quiver_consensus_3280824_3278668 or gnl_DSMZ_unitig_0_quiver_consensus_41899_44052
   KEGG R08093; MetaNetX MNXR111672

38. 3-hydroxy-5-methylhex-4-enoyl-CoA:NAD+ oxidoreductase, EC 1.1.1.35
   NAD + 3-Hydroxy-5-methylhex-4-enoyl-CoA <-> H+ + NADH + 5-Methyl-3-oxo-4-hexenoyl-CoA  (cytosol)
   Genes: gnl_DSMZ_unitig_0_quiver_consensus_3280824_3278668 or gnl_DSMZ_unitig_0_quiver_consensus_41899_44052
   KEGG R08094; MetaNetX MNXR111673

39. 3-hydroxyacyl-CoA dehydratase (3-hydroxyoctadecanoyl-CoA), EC 4.2.1.17
   (S)-3-Hydroxyoctadecanoyl-CoA <-> H2O + (2E)-Octadecenoyl-CoA  (cytosol)
   Genes: gnl_DSMZ_unitig_0_quiver_consensus_3280824_3278668 or gnl_DSMZ_unitig_0_quiver_consensus_41899_44052

40. 3-hydroxyacyl-CoA dehydrogenase (3-oxooctadecanoyl-CoA), EC 1.1.1.35
   NAD + (S)-3-Hydroxyoctadecanoyl-CoA -> H+ + NADH + 3-Oxostearoyl-CoA  (cytosol)
   Genes: gnl_DSMZ_unitig_0_quiver_consensus_3280824_3278668 or gnl_DSMZ_unitig_0_quiver_consensus_41899_44052

41. Enoyl-CoA hydratase, EC 4.2.1.17
   H2O + H+ + Methacrylyl-CoA <-> 3-Hydroxyisobutyryl-CoA  (cytosol)
   Genes: gnl_DSMZ_unitig_0_quiver_consensus_3280824_3278668 or gnl_DSMZ_unitig_0_quiver_consensus_41899_44052

42. 3-Hydroxy-2-methylpropanoate:NAD+ oxidoreductase, EC 1.1.1.35
   NAD + (2R)-3-hydroxy-2-methylpropanoate <-> H+ + NADH + (2S)-2-methyl-3-oxopropanoate  (cytosol)
   Genes: gnl_DSMZ_unitig_0_quiver_consensus_3280824_3278668 or gnl_DSMZ_unitig_0_quiver_consensus_41899_44052